AGORA2 Staphylococcus aureus M0871: Lysine metabolism
Organism: Staphylococcus aureus M0871
8 reactions and 8 genes.

reaction | equation | compartment | EC | gene rule | PMID
4-hydroxy-tetrahydrodipicolinate synthase | L-Aspartate 4-semialdehyde + Pyruvate <-> 4-hydroxy-tetrahydrodipicolinate + H2O + H+ | cytosol | - | 1213729.3.1258.peg | -
4-hydroxy-tetrahydrodipicolinate reductase | 4-hydroxy-tetrahydrodipicolinate + H+ + NADH <-> H2O + NAD+ + 2,3,4,5-Tetrahydrodipicolinate | cytosol | - | 1213729.3.1259.peg | -
L,L-diaminopimelate aminotransferase (irreversible) | L-glutamate + H2O + H+ + 2,3,4,5-Tetrahydrodipicolinate -> LL-2,6-Diaminoheptanedioate + 2-Oxoglutarate | cytosol | - | 1213729.3.1260.peg | -
diaminopimelate epimerase | LL-2,6-Diaminoheptanedioate <-> meso-2,6-Diaminoheptanedioate | cytosol | 5.1.1.7 | B465_RS10380 | -
diaminopimelate decarboxylase | meso-2,6-Diaminoheptanedioate + H+ -> CO2 + L-lysine | cytosol | 4.1.1.20 | 1213729.3.1546_21.peg | -
lysine decarboxylase | H+ + L-lysine -> 1,5-Diaminopentane + CO2 | cytosol | 4.1.1.18 | B465_RS06060 | -
Acetyl-L,L-diaminopimelate aminotransferase | 2-Oxoglutarate + N6-Acetyl-LL-2,6-diaminoheptanedioate <-> N Acetyl L 2 amino 6 oxopimelate + L-glutamate | cytosol | 2.6.1.- | 1213729.3.1261.peg | -
N-acetyl-L,L-diaminopimelate deacetylase irreversible | H2O + N6-Acetyl-LL-2,6-diaminoheptanedioate -> LL-2,6-Diaminoheptanedioate + Acetate | cytosol | - | 1213729.3.1262_18.peg | -